Generated by homology with MetaCyc database (JunGeng/Microbiota-D3): UMP biosynthesis II
Organism: Ruminococcaceae bacterium D16
3 reactions and 4 genes.

- (S)-dihydroorotate + H2O ⇌ N-carbamoyl-L-aspartate + H+ in the system. dihydroorotase;dihydrooratase (EC 3.5.2.3), encoded by WP_008980201.1.
- 2 ATP + L-glutamine + hydrogencarbonate + H2O → 2 ADP + carbamoyl phosphate + L-glutamate + 2 H+ + phosphate in the system. carbamoyl phosphate synthase;carbamoyl-phosphate synthetase;carbamoyl phosphate synthetase;glutamine-dependent carbamoyl-phosphate synthase;carbamoyl-phosphate synthase (glutamine-hydrolysing) (EC 6.3.5.5), encoded by WP_008981800.1 or WP_020989928.1.
- orotidine 5'-phosphate + diphosphate ⇌ orotate + 5-phospho-alpha-D-ribose 1-diphosphate in the system. orotate phosphoribosyltransferase (EC 2.4.2.10), encoded by WP_008981689.1.